AGORA 1.03 Cronobacter sakazakii ATCC BAA-894: Vitamin B12 metabolism
Organism: Cronobacter sakazakii ATCC BAA-894
16 reactions and 8 genes.

1. Cobinamide adenyltransferase, EC 2.5.1.17
   ATP + Cobinamide + H+ <=> Adenosyl cobinamide + triphosphate(5-)  (cytosol)
   Genes: g.683.peg.786

2. Adenosyl cobinamide kinase, EC 2.7.1.156
   Adenosyl cobinamide + ATP => Adenosyl cobinamide phosphate + ADP + H+  (cytosol)
   Genes: g.683.peg.2217

3. Adenosyl cobinamide phosphate guanyltransferase, EC 2.7.7.62
   Adenosyl cobinamide phosphate + GTP + H+ => Adenosine-GDP-cobinamide + Diphosphate  (cytosol)
   Genes: unknown gene

4. Adenosylcobalamin 5-phosphate synthase, EC 2.7.8.26
   Adenosine-GDP-cobinamide + N1-(alpha-D-ribosyl)-5,6-dimethylbenzimidazole => Adenosylcobalamin + GMP + H+  (cytosol)
   Genes: unknown gene

5. Adenosyl cobinamide kinase (GTP)
   Adenosyl cobinamide + GTP => Adenosyl cobinamide phosphate + GDP + H+  (cytosol)
   Genes: g.683.peg.2217

6. precorrin-8X methylmutase, EC 5.4.99.60
   cobalt-precorrin 8 <=> Cobyrinate  (cytosol)
   Genes: g.683.peg.1663

7. Oxygen Independent coproporphyrinogen-III oxidase, EC 1.3.98.3, 1.3.99.22
   2 S-Adenosyl-L-methionine + Coproporphyrinogen III => 2 CO2 + 2 5-Deoxyadenosine + 2 L-methionine + Protoporphyrinogen IX  (cytosol)
   Genes: g.683.peg.2300

8. protoporphyrinogen oxidase (anaerobic), EC 1.3.3.4
   3 Fumarate + Protoporphyrinogen IX => Protoporphyrin + 3 Succinate  (cytosol)
   Genes: g.683.peg.2950

9. cob(II)yrinic acid a,c-diamide reductase
   2 Cob(II)yrinate a,c diamide + NADH => 2 Cob(I)yrinate a,c diamide + H+ + NAD+  (cytosol)
   Genes: 290339.8.peg.1394

10. cob(I)yrinic acid a,c-diamide adenosyltransferase, EC 2.5.1.17
   ATP + Cob(I)yrinate a,c diamide + H+ => Adenosyl cobyrinate diamide + triphosphate(5-)  (cytosol)
   Genes: 290339.8.peg.1394

11. precorrin-8X methylmutase, EC 5.4.99.61
   H+ + Precorrin 8 => Hydrogenobyrinate  (cytosol)
   Genes: g.683.peg.1663

12. alpha-ribazole 5-phosphate phosphatase, EC 3.1.3.73
   N1-(5-Phospho-alpha-D-ribosyl)-5,6-dimethylbenzimidazole + H2O => phosphate + N1-(alpha-D-ribosyl)-5,6-dimethylbenzimidazole  (cytosol)
   Genes: unknown gene

13. S adenosyl L methionine uroporphyrinogen III C methyltransferase
   S-Adenosyl-L-methionine + Uroporphyrinogen III <=> S-Adenosyl-L-homocysteine + H+ + Precorrin 1  (cytosol)
   Genes: g.683.peg.3939 or g.683.peg.3361

14. S adenosyl L methionine precorrin 1 C methyltransferase
   S-Adenosyl-L-methionine + Precorrin 1 <=> S-Adenosyl-L-homocysteine + dihydrosirohydrochlorin  (cytosol)
   Genes: g.683.peg.3939 or g.683.peg.3361

15. sirohydrochlorin dehydrogenase (NAD), EC 1.3.1.76
   dihydrosirohydrochlorin + NAD+ => H+ + NADH + sirohydrochlorin  (cytosol)
   Genes: unknown gene

16. sirohydrochlorin ferrochelatase, EC 4.99.1.4
   Fe2+ + sirohydrochlorin => 3 H+ + Siroheme  (cytosol)
   Genes: g.683.peg.3361 or g.683.peg.3939

Genes: g.683.peg.2217, g.683.peg.786, g.683.peg.1663, g.683.peg.2300, 290339.8.peg.1394, g.683.peg.3939, g.683.peg.3361, g.683.peg.2950